Pathway: Carbon metabolism - Otariodibacter oris
KEGG pathway ooi01200
Organism: Otariodibacter oris (Prokaryotes > Bacteria > other Gammaproteobacteria > Otariodibacter)
Projected from a reference pathway through KEGG orthologs, so not all of it need apply to this organism.
Class: Pathway map

Carbon metabolism is the most basic aspect of life. This map presents an overall view of central carbon metabolism, where the number of carbons is shown for each compound denoted by a circle, excluding a cofactor (CoA, CoM, THF, or THMPT) that is replaced by an asterisk. The map contains carbon utilization pathways of glycolysis (map00010), pentose phosphate pathway (map00030), and citrate cycle (map00020), and six known carbon fixation pathways (map00710 and map00720) as well as some pathways of methane metabolism (map00680). The six carbon fixation pathways are: (1) reductive pentose phosphate cycle (Calvin cycle) in plants and cyanobacteria that perform oxygenic photosynthesis, (2) reductive citrate cycle in photosynthetic green sulfur bacteria and some chemolithoautotrophs, (3) 3-hydroxypropionate bi-cycle in photosynthetic green nonsulfur bacteria, two variants of 4-hydroxybutyrate pathways in Crenarchaeota called (4) hydroxypropionate-hydroxybutyrate cycle and (5) dicarboxylate-hydroxybutyrate cycle, and (6) reductive acetyl-CoA pathway in methanogenic bacteria.

## Pentose phosphate pathway (Pentose phosphate cycle) (module M00004, complete in this genome)
1. beta-D-Glucose 6-phosphate => D-Glucono-1,5-lactone 6-phosphate. beta-D-Glucose 6-phosphate + NADP+ <=> D-Glucono-1,5-lactone 6-phosphate + NADPH + H+ (R02736, EC 1.1.1.363, 1.1.1.49). Catalysed by glucose-6-phosphate 1-dehydrogenase: A6A10_02295. Alternatively: beta-D-Glucose 6-phosphate + NAD+ <=> D-Glucono-1,5-lactone 6-phosphate + NADH + H+ (R10907, EC 1.1.1.363). Catalysed by glucose-6-phosphate 1-dehydrogenase: A6A10_02295.
2. D-Glucono-1,5-lactone 6-phosphate => 6-Phospho-D-gluconate. D-Glucono-1,5-lactone 6-phosphate + H2O <=> 6-Phospho-D-gluconate (R02035, EC 3.1.1.31). Catalysed by 6-phosphogluconolactonase: A6A10_02300.
3. 6-Phospho-D-gluconate => D-Ribulose 5-phosphate. 6-Phospho-D-gluconate + NADP+ <=> D-Ribulose 5-phosphate + CO2 + NADPH + H+ (R01528, EC 1.1.1.44). Catalysed by 6-phosphogluconate dehydrogenase: A6A10_02310. Alternatively: 6-Phospho-D-gluconate + NAD+ <=> D-Ribulose 5-phosphate + CO2 + NADH + H+ (R10221, EC 1.1.1.343). Catalysed by 6-phosphogluconate dehydrogenase: A6A10_02310.
4. D-Ribulose 5-phosphate <=> D-Xylulose 5-phosphate (R01529, EC 5.1.3.1). Catalysed by ribulose-phosphate 3-epimerase: A6A10_01015.
5. From the product of step 3: D-Ribulose 5-phosphate <=> D-Ribose 5-phosphate. D-Ribose 5-phosphate <=> D-Ribulose 5-phosphate (R01056, EC 5.3.1.6). Catalysed by ribose 5-phosphate isomerase A: A6A10_08035.
6. D-Ribose 5-phosphate + D-Xylulose 5-phosphate <=> Sedoheptulose 7-phosphate + D-Glyceraldehyde 3-phosphate. Sedoheptulose 7-phosphate + D-Glyceraldehyde 3-phosphate <=> D-Ribose 5-phosphate + D-Xylulose 5-phosphate (R01641, EC 2.2.1.1). Catalysed by transketolase: A6A10_07525.
7. Sedoheptulose 7-phosphate + D-Glyceraldehyde 3-phosphate <=> D-Erythrose 4-phosphate + D-Fructose 6-phosphate (R08575, EC 2.2.1.2). Catalysed by transaldolase: A6A10_07985.
8. D-Erythrose 4-phosphate + D-Xylulose 5-phosphate <=> D-Fructose 6-phosphate + D-Glyceraldehyde 3-phosphate. D-Fructose 6-phosphate + D-Glyceraldehyde 3-phosphate <=> D-Erythrose 4-phosphate + D-Xylulose 5-phosphate (R01067, EC 2.2.1.1). Catalysed by transketolase: A6A10_07525.
9. D-Fructose 6-phosphate <=> alpha-D-Glucose 6-phosphate. alpha-D-Glucose 6-phosphate <=> D-Fructose 6-phosphate (R13199, EC 5.3.1.9). Catalysed by glucose-6-phosphate isomerase: A6A10_01610.
10. alpha-D-Glucose 6-phosphate <=> beta-D-Glucose 6-phosphate (R02739, EC 5.3.1.9). Catalysed by glucose-6-phosphate isomerase: A6A10_01610.

## Citrate cycle (TCA cycle, Krebs cycle) (module M00009, complete in this genome)
1. Acetyl-CoA + Oxaloacetate <=> Citrate. Citrate + CoA <=> Acetyl-CoA + H2O + Oxaloacetate (R00351, EC 2.3.3.1). Catalysed by citrate synthase: A6A10_05090.
2. Citrate => Isocitrate. Citrate <=> cis-Aconitate + H2O (R01325, EC 4.2.1.3). Catalysed by aconitate hydratase 2 / 2-methylisocitrate dehydratase: A6A10_05095. Then: Isocitrate <=> cis-Aconitate + H2O (R01900, EC 4.2.1.3). Catalysed by aconitate hydratase 2 / 2-methylisocitrate dehydratase: A6A10_05095. Alternatively: Citrate <=> Isocitrate (R01324, EC 4.2.1.3). Catalysed by aconitate hydratase 2 / 2-methylisocitrate dehydratase: A6A10_05095.
3. Isocitrate => 2-Oxoglutarate. Isocitrate + NADP+ <=> Oxalosuccinate + NADPH + H+ (R01899, EC 1.1.1.42). Catalysed by isocitrate dehydrogenase: A6A10_05100. Then: Oxalosuccinate <=> 2-Oxoglutarate + CO2 (R00268, EC 1.1.1.42). Catalysed by isocitrate dehydrogenase: A6A10_05100. Alternatively: Isocitrate + NADP+ <=> 2-Oxoglutarate + CO2 + NADPH + H+ (R00267, EC 1.1.1.42). Catalysed by isocitrate dehydrogenase: A6A10_05100.
4. 2-Oxoglutarate + Enzyme N6-(lipoyl)lysine => [Dihydrolipoyllysine-residue succinyltransferase] S-succinyldihydrolipoyllysine. 2-Oxoglutarate + Thiamin diphosphate <=> 3-Carboxy-1-hydroxypropyl-ThPP + CO2 (R00621, EC 1.2.4.2). Catalysed by 2-oxoglutarate dehydrogenase E1 component: A6A10_04590. Then: 3-Carboxy-1-hydroxypropyl-ThPP + Enzyme N6-(lipoyl)lysine <=> [Dihydrolipoyllysine-residue succinyltransferase] S-succinyldihydrolipoyllysine + Thiamin diphosphate (R03316, EC 1.2.4.2). Catalysed by 2-oxoglutarate dehydrogenase E1 component: A6A10_04590. Alternatively: 2-Oxoglutarate + Enzyme N6-(lipoyl)lysine <=> [Dihydrolipoyllysine-residue succinyltransferase] S-succinyldihydrolipoyllysine + CO2 (R01700, EC 1.2.4.2). Catalysed by 2-oxoglutarate dehydrogenase E1 component: A6A10_04590.
5. [Dihydrolipoyllysine-residue succinyltransferase] S-succinyldihydrolipoyllysine => Succinyl-CoA + Enzyme N6-(dihydrolipoyl)lysine. Succinyl-CoA + Enzyme N6-(dihydrolipoyl)lysine <=> CoA + [Dihydrolipoyllysine-residue succinyltransferase] S-succinyldihydrolipoyllysine (R02570, EC 2.3.1.61). Catalysed by 2-oxoglutarate dehydrogenase E2 component (dihydrolipoamide succinyltransferase): A6A10_04585.
6. Enzyme N6-(dihydrolipoyl)lysine => Enzyme N6-(lipoyl)lysine. Enzyme N6-(dihydrolipoyl)lysine + NAD+ <=> Enzyme N6-(lipoyl)lysine + NADH + H+ (R07618, EC 1.8.1.4). Catalysed by dihydrolipoyl dehydrogenase: A6A10_00460, A6A10_03765.
7. Succinyl-CoA <=> Succinate. ATP + Succinate + CoA <=> ADP + Orthophosphate + Succinyl-CoA (R00405, EC 6.2.1.5). Catalysed by succinyl-CoA synthetase alpha subunit: A6A10_04575; succinyl-CoA synthetase beta subunit: A6A10_04580.
8. Succinate <=> Fumarate. Quinone + Succinate <=> Hydroquinone + Fumarate (R02164, EC 1.3.5.1). Catalysed by succinate dehydrogenase flavoprotein subunit: A6A10_08280; succinate dehydrogenase iron-sulfur subunit: A6A10_08285; succinate dehydrogenase subunit C: A6A10_08290; succinate dehydrogenase subunit D: A6A10_08295.
9. Fumarate <=> (S)-Malate. (S)-Malate <=> Fumarate + H2O (R01082, EC 4.2.1.2). Catalysed by fumarate hydratase, class II: A6A10_09320.
10. (S)-Malate <=> Oxaloacetate. (S)-Malate + NAD+ <=> Oxaloacetate + NADH + H+ (R00342, EC 1.1.1.37). Catalysed by malate dehydrogenase: A6A10_06170, A6A10_06180, A6A10_06185.

## Glycolysis, core module involving three-carbon compounds (module M00002, complete in this genome)
1. Glycerone phosphate <=> D-Glyceraldehyde 3-phosphate. D-Glyceraldehyde 3-phosphate <=> Glycerone phosphate (R01015, EC 5.3.1.1). Catalysed by triosephosphate isomerase (TIM): A6A10_09440.
2. D-Glyceraldehyde 3-phosphate <=> 3-Phospho-D-glyceroyl phosphate. D-Glyceraldehyde 3-phosphate + Orthophosphate + NAD+ <=> 3-Phospho-D-glyceroyl phosphate + NADH + H+ (R01061, EC 1.2.1.12). Catalysed by glyceraldehyde 3-phosphate dehydrogenase (phosphorylating): A6A10_02135.
3. 3-Phospho-D-glyceroyl phosphate <=> 3-Phospho-D-glycerate. ATP + 3-Phospho-D-glycerate <=> ADP + 3-Phospho-D-glyceroyl phosphate (R01512, EC 2.7.2.3). Catalysed by phosphoglycerate kinase: A6A10_06690.
4. 3-Phospho-D-glycerate <=> 2-Phospho-D-glycerate. 2-Phospho-D-glycerate <=> 3-Phospho-D-glycerate (R01518, EC 5.4.2.11). Catalysed by 2,3-bisphosphoglycerate-dependent phosphoglycerate mutase: gpmA (A6A10_03665).
5. 2-Phospho-D-glycerate <=> Phosphoenolpyruvate. 2-Phospho-D-glycerate <=> Phosphoenolpyruvate + H2O (R00658, EC 4.2.1.11). Catalysed by enolase 1/2/3: A6A10_08245.
6. Phosphoenolpyruvate => Pyruvate. ATP + Pyruvate <=> ADP + Phosphoenolpyruvate (R00200, EC 2.7.1.40). Catalysed by pyruvate kinase: A6A10_04705.

## Serine biosynthesis, glycerate-3P => serine (module M00020, complete in this genome)
1. 3-Phospho-D-glycerate => 3-Phosphonooxypyruvate. 3-Phospho-D-glycerate + NAD+ <=> 3-Phosphonooxypyruvate + NADH + H+ (R01513, EC 1.1.1.95). Catalysed by D-3-phosphoglycerate dehydrogenase / 2-oxoglutarate reductase: A6A10_08040.
2. 3-Phosphonooxypyruvate => O-Phospho-L-serine. O-Phospho-L-serine + 2-Oxoglutarate <=> 3-Phosphonooxypyruvate + L-Glutamate (R04173, EC 2.6.1.52). Catalysed by phosphoserine aminotransferase: A6A10_05060.
3. O-Phospho-L-serine => L-Serine. O-Phospho-L-serine + H2O <=> L-Serine + Orthophosphate (R00582, EC 3.1.3.3). Catalysed by phosphoserine phosphatase: A6A10_08210.

## Cysteine biosynthesis, serine => cysteine (module M00021, complete in this genome)
1. L-Serine => O-Acetyl-L-serine. L-Serine + Acetyl-CoA <=> O-Acetyl-L-serine + CoA (R00586, EC 2.3.1.30). Catalysed by serine O-acetyltransferase: A6A10_01010.
2. O-Acetyl-L-serine + Hydrogen sulfide => L-Cysteine. O-Acetyl-L-serine + Hydrogen sulfide <=> L-Cysteine + Acetate (R00897, EC 2.5.1.47). Catalysed by cysteine synthase: A6A10_08300.

## Phosphate acetyltransferase-acetate kinase pathway, acetyl-CoA => acetate (module M00579, complete in this genome)
1. Acetyl-CoA <=> Acetyl phosphate. Acetyl-CoA + Orthophosphate <=> CoA + Acetyl phosphate (R00230, EC 2.3.1.8). Catalysed by phosphate acetyltransferase: A6A10_04005.
2. Acetyl phosphate <=> Acetate. ATP + Acetate <=> ADP + Acetyl phosphate (R00315, EC 2.7.2.1). Catalysed by acetate kinase: A6A10_04010.

## Reductive pentose phosphate cycle (Calvin cycle) (module M00165, partly present)
1. CO2 + D-Ribulose 1,5-bisphosphate => 3-Phospho-D-glycerate. Reaction R00024. No gene is listed for this step.
2. 3-Phospho-D-glycerate <=> 3-Phospho-D-glyceroyl phosphate. Reaction R01512 (A6A10_06690), as in step 3 of module M00002.
3. 3-Phospho-D-glyceroyl phosphate <=> D-Glyceraldehyde 3-phosphate. Reaction R01061 (A6A10_02135), as in step 2 of module M00002.
4. D-Glyceraldehyde 3-phosphate <=> Glycerone phosphate. Reaction R01015 (A6A10_09440), as in step 1 of module M00002.
5. D-Glyceraldehyde 3-phosphate + Glycerone phosphate <=> D-Fructose 1,6-bisphosphate. D-Fructose 1,6-bisphosphate <=> Glycerone phosphate + D-Glyceraldehyde 3-phosphate (R01068, EC 4.1.2.13). Catalysed by fructose-bisphosphate aldolase, class II: A6A10_06685.
6. D-Fructose 1,6-bisphosphate => D-Fructose 6-phosphate. D-Fructose 1,6-bisphosphate + H2O <=> D-Fructose 6-phosphate + Orthophosphate (R00762, EC 3.1.3.11). Catalysed by fructose-1,6-bisphosphatase II: A6A10_05055; fructose-1,6-bisphosphatase I: A6A10_02185.
7. D-Fructose 6-phosphate + D-Glyceraldehyde 3-phosphate <=> D-Erythrose 4-phosphate + D-Xylulose 5-phosphate. Reaction R01067 (A6A10_07525), as in step 8 of module M00004.
8. D-Erythrose 4-phosphate + Glycerone phosphate => Sedoheptulose 1,7-bisphosphate. Sedoheptulose 1,7-bisphosphate <=> Glycerone phosphate + D-Erythrose 4-phosphate (R01829, EC 4.1.2.13). Catalysed by fructose-bisphosphate aldolase, class II: A6A10_06685.
9. From the product of step 7: D-Erythrose 4-phosphate + D-Fructose 6-phosphate <=> Sedoheptulose 7-phosphate + D-Glyceraldehyde 3-phosphate. Reaction R08575 (A6A10_07985), as in step 7 of module M00004.
10. From the product of step 8: Sedoheptulose 1,7-bisphosphate => Sedoheptulose 7-phosphate. Reaction R01845. No gene is listed for this step.
11. Sedoheptulose 7-phosphate + D-Glyceraldehyde 3-phosphate <=> D-Ribose 5-phosphate + D-Xylulose 5-phosphate. Reaction R01641 (A6A10_07525), as in step 6 of module M00004.
12. D-Ribose 5-phosphate <=> D-Ribulose 5-phosphate. Reaction R01056 (A6A10_08035), as in step 5 of module M00004.
13. From the product of step 11: D-Xylulose 5-phosphate <=> D-Ribulose 5-phosphate. Reaction R01529 (A6A10_01015), as in step 4 of module M00004.
14. D-Ribulose 5-phosphate => D-Ribulose 1,5-bisphosphate. Reaction R01523. No gene is listed for this step.

## Formaldehyde assimilation, serine pathway (module M00346, partly present)
1. Glycine => L-Serine. 5,10-Methylenetetrahydrofolate + Glycine + H2O <=> Tetrahydrofolate + L-Serine (R00945, EC 2.1.2.1). Catalysed by glycine hydroxymethyltransferase: glyA (A6A10_04725).
2. L-Serine => Hydroxypyruvate. Reaction R00588. No gene is listed for this step.
3. Hydroxypyruvate => D-Glycerate. D-Glycerate + NAD+ <=> Hydroxypyruvate + NADH + H+ (R01388, EC 1.1.1.29). Catalysed by glycerate dehydrogenase: A6A10_07190.
4. D-Glycerate => 2-Phospho-D-glycerate. Reaction R08572. No gene is listed for this step.
5. 2-Phospho-D-glycerate <=> Phosphoenolpyruvate. Reaction R00658 (A6A10_08245), as in step 5 of module M00002.
6. Phosphoenolpyruvate => Oxaloacetate. Orthophosphate + Oxaloacetate <=> H2O + Phosphoenolpyruvate + CO2 (R00345, EC 4.1.1.31). Catalysed by phosphoenolpyruvate carboxylase: A6A10_06525.
7. Oxaloacetate <=> (S)-Malate. Reaction R00342 (A6A10_06170, A6A10_06180, A6A10_06185), as in step 10 of module M00009.
8. (S)-Malate => L-Malyl-CoA. Reaction R01256. No gene is listed for this step.
9. L-Malyl-CoA <=> Glyoxylate. Reaction R00473. No gene is listed for this step.
10. Glyoxylate => Glycine. Reaction R00588. No gene is listed for this step.

## Further reactions
- Acetyl-CoA => Malonyl-CoA. ATP + Acetyl-CoA + HCO3- <=> ADP + Orthophosphate + Malonyl-CoA (R00742, EC 6.4.1.2). Catalysed by acetyl-CoA carboxylase, biotin carboxylase subunit: A6A10_08475; acetyl-CoA carboxylase carboxyl transferase subunit beta: A6A10_05010; acetyl-CoA carboxylase biotin carboxyl carrier protein: A6A10_08480.
- 3-Hydroxypropionyl-CoA => Propenoyl-CoA. 3-Hydroxypropionyl-CoA <=> Propenoyl-CoA + H2O (R03045, EC 4.2.1.17). Catalysed by 3-hydroxyacyl-CoA dehydrogenase / enoyl-CoA hydratase / 3-hydroxybutyryl-CoA epimerase: A6A10_03250.
- Crotonoyl-CoA <=> (S)-3-Hydroxybutanoyl-CoA. (S)-3-Hydroxybutanoyl-CoA <=> Crotonoyl-CoA + H2O (R03026, EC 4.2.1.17). Catalysed by 3-hydroxyacyl-CoA dehydrogenase / enoyl-CoA hydratase / 3-hydroxybutyryl-CoA epimerase: A6A10_03250.
- (S)-3-Hydroxybutanoyl-CoA <=> Acetoacetyl-CoA. (S)-3-Hydroxybutanoyl-CoA + NAD+ <=> Acetoacetyl-CoA + NADH + H+ (R01975, EC 1.1.1.35). Catalysed by 3-hydroxyacyl-CoA dehydrogenase / enoyl-CoA hydratase / 3-hydroxybutyryl-CoA epimerase: A6A10_03250.
- D-Fructose 6-phosphate => D-Fructose 1,6-bisphosphate. ATP + D-Fructose 6-phosphate <=> ADP + D-Fructose 1,6-bisphosphate (R00756, EC 2.7.1.11). Catalysed by 6-phosphofructokinase 1: A6A10_08470.
- Hydrogen peroxide => Oxygen. 2 Hydrogen peroxide <=> Oxygen + 2 H2O (R00009, EC 1.11.1.6). Catalysed by catalase: A6A10_02530.
- Glycine => Ammonia. Glycine + Tetrahydrofolate + NAD+ <=> 5,10-Methylenetetrahydrofolate + Ammonia + CO2 + NADH + H+ (R01221, EC 1.4.1.27). Catalysed by dihydrolipoyl dehydrogenase: A6A10_00460, A6A10_03765.
- 10-Formyltetrahydrofolate => 5,10-Methenyltetrahydrofolate. 5,10-Methenyltetrahydrofolate + H2O <=> 10-Formyltetrahydrofolate + H+ (R01655, EC 3.5.4.9). Catalysed by methylenetetrahydrofolate dehydrogenase (NADP+) / methenyltetrahydrofolate cyclohydrolase: A6A10_04965.
- 5,10-Methenyltetrahydrofolate => 5,10-Methylenetetrahydrofolate. 5,10-Methylenetetrahydrofolate + NADP+ <=> 5,10-Methenyltetrahydrofolate + NADPH (R01220, EC 1.5.1.5). Catalysed by methylenetetrahydrofolate dehydrogenase (NADP+) / methenyltetrahydrofolate cyclohydrolase: A6A10_04965.
- 5,10-Methylenetetrahydrofolate => 5-Methyltetrahydrofolate. 5-Methyltetrahydrofolate + NAD+ <=> 5,10-Methylenetetrahydrofolate + NADH + H+ (R07168, EC 1.5.1.54). Catalysed by methylenetetrahydrofolate reductase (NADH): A6A10_05105.
- Oxaloacetate => Phosphoenolpyruvate. ATP + Oxaloacetate <=> ADP + Phosphoenolpyruvate + CO2 (R00341, EC 4.1.1.49). Catalysed by phosphoenolpyruvate carboxykinase (ATP): A6A10_03505.
- (S)-Malate <=> Pyruvate + CO2. (S)-Malate + NADP+ <=> Pyruvate + CO2 + NADPH + H+ (R00216, EC 1.1.1.40). Catalysed by malate dehydrogenase (oxaloacetate-decarboxylating)(NADP+): A6A10_05255.
- Dihydrolipoylprotein => Lipoylprotein. Dihydrolipoylprotein + NAD+ <=> Lipoylprotein + NADH + H+ (R03815, EC 1.8.1.4). Catalysed by dihydrolipoyl dehydrogenase: A6A10_00460, A6A10_03765.
- D-Ribose 5-phosphate <=> 5-Phospho-alpha-D-ribose 1-diphosphate. ATP + D-Ribose 5-phosphate <=> AMP + 5-Phospho-alpha-D-ribose 1-diphosphate (R01049, EC 2.7.6.1). Catalysed by ribose-phosphate pyrophosphokinase: A6A10_04615.
- (Z)-But-2-ene-1,2,3-tricarboxylate <=> (2S,3R)-3-Hydroxybutane-1,2,3-tricarboxylate. (2S,3R)-3-Hydroxybutane-1,2,3-tricarboxylate <=> (Z)-But-2-ene-1,2,3-tricarboxylate + H2O (R04425, EC 4.2.1.99). Catalysed by aconitate hydratase 2 / 2-methylisocitrate dehydratase: A6A10_05095.
- Pyruvate => Acetyl-CoA. Pyruvate + CoA + NAD+ <=> Acetyl-CoA + CO2 + NADH + H+ (R00209, EC 1.2.1.104). Catalysed by pyruvate dehydrogenase E1 component subunit alpha: A6A10_00445; pyruvate dehydrogenase E1 component subunit beta: A6A10_00450; pyruvate dehydrogenase E1 component: A6A10_03755; dihydrolipoyl dehydrogenase: A6A10_00460, A6A10_03765; pyruvate dehydrogenase E2 component (dihydrolipoyllysine-residue acetyltransferase): A6A10_00455, aceF (A6A10_03760).
- 2-Oxoglutarate => Succinyl-CoA. 2-Oxoglutarate + CoA + NAD+ <=> Succinyl-CoA + CO2 + NADH + H+ (R08549, EC 1.2.1.105). Catalysed by 2-oxoglutarate dehydrogenase E1 component: A6A10_04590; dihydrolipoyl dehydrogenase: A6A10_00460, A6A10_03765; 2-oxoglutarate dehydrogenase E2 component (dihydrolipoamide succinyltransferase): A6A10_04585.
- alpha-D-Glucose 6-phosphate <=> beta-D-Fructose 6-phosphate (R02740, EC 5.3.1.9). Catalysed by glucose-6-phosphate isomerase: A6A10_01610.
- L-Serine => Ammonia + Pyruvate. L-Serine <=> Pyruvate + Ammonia (R00220, EC 4.3.1.17, 4.3.1.19). Catalysed by L-serine dehydratase: A6A10_05125; threonine dehydratase: A6A10_01375.
- Formate => CO2. Formate + NAD+ <=> H+ + CO2 + NADH (R00519, EC 1.17.1.9). Catalysed by formate dehydrogenase major subunit: A6A10_05715, A6A10_05720; formate dehydrogenase iron-sulfur subunit: A6A10_05710; formate dehydrogenase subunit gamma: A6A10_05705.
- D-Gluconic acid => 6-Phospho-D-gluconate. ATP + D-Gluconic acid <=> ADP + 6-Phospho-D-gluconate (R01737, EC 2.7.1.12). Catalysed by gluconokinase: idnK (A6A10_01060).
- D-Glucono-1,5-lactone => D-Gluconic acid. D-Glucono-1,5-lactone + H2O <=> D-Gluconic acid (R01519, EC 3.1.1.17). Catalysed by gluconolactonase: A6A10_00735.

## Modules complete in this genome
- Serine biosynthesis, glycerate-3P => serine (M00020)
- Cysteine biosynthesis, serine => cysteine (M00021)
- Citrate cycle, first carbon oxidation, oxaloacetate => 2-oxoglutarate (M00010)
- Citrate cycle, second carbon oxidation, 2-oxoglutarate => oxaloacetate (M00011)
- Glycolysis, core module involving three-carbon compounds (M00002)
- Pentose phosphate pathway (Pentose phosphate cycle) (M00004)
- PRPP biosynthesis, ribose-5P => PRPP (M00005)
- Pentose phosphate pathway, oxidative phase, glucose-6P => ribulose-5P (M00006)
- Pentose phosphate pathway, non-oxidative phase, fructose-6P => ribose-5P (M00007)
- Citrate cycle (TCA cycle, Krebs cycle) (M00009)
- Phosphate acetyltransferase-acetate kinase pathway, acetyl-CoA => acetate (M00579)
- CAM (Crassulacean acid metabolism), dark (M00168)
- Pyruvate oxidation, pyruvate => acetyl-CoA (M00307)
